Sulfur metabolism - Lacticaseibacillus rhamnosus ATCC 8530
KEGG pathway lra00920
Organism: Lacticaseibacillus rhamnosus ATCC 8530 (Prokaryotes > Bacteria > Bacilli > Lacticaseibacillus)
Derived from the reference map by orthology, which does not show that the pathway is active here.
Class: Metabolism > Energy metabolism

Sulfur is an essential element for life and the metabolism of organic sulfur compounds plays an important role in the global sulfur cycle. Sulfur occurs in various oxidation states ranging from +6 in sulfate to -2 in sulfide (H2S). Sulfate reduction can occur in both an energy consuming assimilatory pathway and an energy producing dissimilatory pathway. The assimilatory pathway, which is found in a wide range of organisms, produces reduced sulfur compounds for the biosynthesis of S-containing amino acids and does not lead to direct excretion of sulfide. In the dissimilatory pathway, which is restricted to obligatory anaerobic bacterial and archaeal lineages, sulfate (or sulfur) is the terminal electron acceptor of the respiratory chain producing large quantities of inorganic sulfide. Both pathways start from the activation of sulfate by reaction with ATP to form adenylyl sulfate (APS). In the assimilatory pathway APS is converted to 3'-phosphoadenylyl sulfate (PAPS) and then reduced to sulfite, and sulfite is further reduced to sulfide by the assimilatory sulfite reductase. In the dissimilatory pathway APS is directly reduced to sulfite, and sulfite is further reduced to sulfide by the dissimilatory sulfite reductase. The capacity for oxidation of sulfur is quite widespread among bacteria and archaea, comprising phototrophs and chemolithoautotrophs. The SOX (sulfur-oxidation) system is a well-known sulfur oxidation pathway and is found in both photosynthetic and non-photosynthetic sulfur-oxidizing bacteria. Green sulfur bacteria and purple sulfur bacteria carry out anoxygenic photosynthesis with reduced sulfur compounds such as sulfide and elemental sulfur, as well as thiosulfate (in some species with the SOX system), as the electron donor for photoautotrophic growth. In some chemolithoautotrophic sulfur oxidizers (such as Thiobacillus denitrificans), it has been suggested that dissimilatory sulfur reduction enzymes operate in the reverse direction, forming a sulfur oxidation pathway from sulfite to APS and then to sulfate.

Cysteine biosynthesis, serine => cysteine (module M00021, complete in this genome):
1) L-Serine => O-Acetyl-L-serine. L-Serine + Acetyl-CoA <=> O-Acetyl-L-serine + CoA (R00586, EC 2.3.1.30). Catalysed by serine O-acetyltransferase: LRHK_2612; serine O-acetyltransferase: LRHK_565.
2) O-Acetyl-L-serine + Hydrogen sulfide => L-Cysteine. O-Acetyl-L-serine + Hydrogen sulfide <=> L-Cysteine + Acetate (R00897, EC 2.5.1.47). Catalysed by cysteine synthase: LRHK_2614, cysK (LRHK_566).

Further reactions:
- 3'-Phosphoadenylyl sulfate => Adenylyl sulfate. 3'-Phosphoadenylyl sulfate + H2O <=> Adenylyl sulfate + Orthophosphate (R00508, EC 3.1.3.7). Catalysed by bifunctional oligoribonuclease and PAP phosphatase NrnA: LRHK_2885, LRHK_761.

Other genes on the map:
- LRHK_2447: ABC transporter, substrate-binding, aliphatic sulfonates family protein [K15553]
- LRHK_2451: binding--dependent transport system inner membrane component family protein [K15554]
- ssuB (LRHK_2450): aliphatic sulfonates import ATP-binding protein SsuB [K15555; EC 7.6.2.14]

Modules complete in this genome:
- Cysteine biosynthesis, serine => cysteine (M00021)
